One subsystem of AGORA2 Salmonella enterica subsp enterica serovar Agona str 54 O 08, a genome-scale metabolic model of Salmonella enterica subsp enterica serovar Agona str 54 O 08, version 2.01: 3 reactions and 4 genes.

1. Se-Adenosylselenohomocysteine Hydrolase, EC 3.3.1.1
   H2O + Se-Adenosylselenohomocysteine => Adenosine + Selenohomocysteine  (cytosol)
   Genes: WP_001007164.1

2. Selenophosphate Synthase, EC 2.7.9.3
   ATP + H2O + Selenide => AMP + phosphate + Selenophosphate  (cytosol)
   Genes: SA54_RS20450 or WP_000434528.1

3. selenocysteine synthase, EC 2.9.1.1
   Selenophosphate + L-Seryl-tRNA(Sec) => H+ + phosphate + L-Selenocysteinyl-tRNA(Sec)  (cytosol)
   Genes: WP_000933973.1

Genes: WP_001007164.1, WP_000933973.1, SA54_RS20450, WP_000434528.1

Subsystem: Selenoamino acid metabolism